Cardiolipin Biosynthesis CL(14:1(9Z)/15:1(9Z)/15:1(11Z)/22:1(9Z)) (PW010911)

Organism: Saccharomyces cerevisiae S288C
Source: YMDB

Proteins
Probable 1-acyl-sn-glycerol-3-phosphate acyltransferase (SLC1, YDL052C, P33333); Glycerol-3-phosphate O-acyltransferase 1 (GPT1, YBL011W, P32784); Glycerol-3-phosphate O-acyltransferase 2 (GPT2, YKR067W, P36148); Lysophospholipid acyltransferase (ALE1, YOR175C, Q08548); CDP-diacylglycerol--glycerol-3-phosphate 3-phosphatidyltransferase (PGS1, YCL004W, P25578); Phosphatidate cytidylyltransferase (CDS1, YBR029C, P38221); Cardiolipin synthase (CRD1, YDL142C, Q07560); Lipase 5 (TGL5, YOR081C, Q12043); Lipase 4 (TGL4, YKR089C, P36165); Phosphatidylglycerophosphatase GEP4, mitochondrial (GEP4, YHR100C, P38812); Taz1p (N1NWI7); Cld1p (N1P9W4); Mitochondrial distribution and morphology protein 35 (MDM35, YKL053C-A, O60200); Mitochondrial distribution and morphology protein 10 (MDM10, YAL010C, P18409); Maintenance of mitochondrial morphology protein 1 (MMM1, YLL006W, P41800); Mitochondrial distribution and morphology protein 34 (MDM34, YGL219C, P53083); Phosphatidate cytidylyltransferase, mitochondrial (TAM41, YGR046W, P53230); Protein UPS1, mitochondrial (UPS1, YLR193C, Q05776); Lysophosphatidic acid:oleoyl-CoA acyltransferase 1 (LOA1, YPR139C, Q06508); Mitochondrial distribution and morphology protein 12 (MDM12, YOL009C, Q92328)

Metabolites
Coenzyme A; Glycerol 3-phosphate; Pyrophosphate; LPA(16:0/0:0); Cytidine triphosphate; Palmityl-CoA; Dihydroxyacetone phosphate; Cytidine monophosphate; NADPH; NADP; hexadec-2-enoyl-CoA; palmitoyl-CoA; hydron; water; phosphate; PA(16:0/16:1(9Z)); CL(14:1(9Z)/15:1(9Z)/15:1(11Z)/22:1(9Z)); 1-MLCL(0:0/16:0/16:0/16:0); 2-MLCL(16:0/16:0/16:0/0:0); CDP-DG(14:1(9Z)/15:1(9Z)); CDP-DG(15:1(11Z)/22:1(9Z)); PA(14:1(9Z)/15:1(9Z)); PGP(16:0/16:0); PG(16:0/16:0); Glycerone phosphate

Reactions of these enzymes among the pathway's metabolites
1. PA(14:1(9Z)/15:1(9Z)) + Hydrogen Ion + Cytidine triphosphate => Pyrophosphate + CDP-DG(14:1(9Z)/15:1(9Z)); enzyme: Phosphatidate cytidylyltransferase (CDS1), Phosphatidate cytidylyltransferase, mitochondrial (TAM41)
2. CDP-DG(14:1(9Z)/15:1(9Z)) + Glycerol 3-phosphate => PGP(16:0/16:0) + Hydrogen Ion + Cytidine monophosphate; enzyme: CDP-diacylglycerol--glycerol-3-phosphate 3-phosphatidyltransferase (PGS1)
3. PGP(16:0/16:0) + water => phosphate + PG(16:0/16:0); enzyme: Phosphatidylglycerophosphatase GEP4, mitochondrial (GEP4)
4. PG(16:0/16:0) + CDP-DG(15:1(11Z)/22:1(9Z)) => Cytidine monophosphate + Hydrogen Ion + CL(14:1(9Z)/15:1(9Z)/15:1(11Z)/22:1(9Z)); enzyme: Cardiolipin synthase (CRD1)
5. CL(14:1(9Z)/15:1(9Z)/15:1(11Z)/22:1(9Z)) => 1-MLCL(0:0/16:0/16:0/16:0); enzyme: Cld1p (N1P9W4)
6. 2-MLCL(16:0/16:0/16:0/0:0) => CL(14:1(9Z)/15:1(9Z)/15:1(11Z)/22:1(9Z)); enzyme: Taz1p (N1NWI7)